Transport, Inner Membrane in an organism or community that the file does not name
Subsystem of Caulo_base (Unsaif/metabolic_modelling_advancements), a genome-scale metabolic model of an organism or community that the file does not name. It holds 132 reactions and 48 genes.
The model file names no subsystems; reactions are grouped by the subsystem or pathway that their identifiers have in BiGG, VMH, KEGG or MetaCyc, so a group may be only a fragment of its pathway.

1. 2-Acyl-sn-glycero-3-phosphatidate (n-C14:1) transporter via facilitated diffusion (periplasm) (2AGPA141tipp)
   2-tetradec-7-enoyl-sn-glycerol 3-phosphate [periplasm] → 2-tetradec-7-enoyl-sn-glycerol 3-phosphate [cytosol]

2. 2-Acyl-sn-glycero-3-phosphatidate (n-C16:1) transporter via facilitated diffusion (periplasm) (2AGPA161tipp)
   2-hexadec-9-enoyl-sn-glycerol 3-phosphate [periplasm] → 2-hexadec-9-enoyl-sn-glycerol 3-phosphate [cytosol]

3. 2-Acyl-sn-glycero-3-phosphoethanolamine (n-C12:0) transporter via facilitated diffusion (periplasm) (2AGPE120tipp)
   2-Acyl-sn-glycero-3-phosphoethanolamine (n-C12:0) [periplasm] → 2-Acyl-sn-glycero-3-phosphoethanolamine (n-C12:0) [cytosol]

4. 2-Acyl-sn-glycero-3-phosphoethanolamine (n-C14:0) transporter via facilitated diffusion (periplasm) (2AGPE140tipp)
   2-Acyl-sn-glycero-3-phosphoethanolamine (n-C14:0) [periplasm] → 2-Acyl-sn-glycero-3-phosphoethanolamine (n-C14:0) [cytosol]

5. 2-Acyl-sn-glycero-3-phosphoethanolamine (n-C14:1) transporter via facilitated diffusion (periplasm) (2AGPE141tipp)
   2-Acyl-sn-glycero-3-phosphoethanolamine (n-C14:1) [periplasm] → 2-Acyl-sn-glycero-3-phosphoethanolamine (n-C14:1) [cytosol]

6. 2-Acyl-sn-glycero-3-phosphoethanolamine (n-C16:0) transporter via facilitated diffusion (periplasm) (2AGPE160tipp)
   2-Acyl-sn-glycero-3-phosphoethanolamine (n-C16:0) [periplasm] → 2-Acyl-sn-glycero-3-phosphoethanolamine (n-C16:0) [cytosol]

7. 2-Acyl-sn-glycero-3-phosphoethanolamine (n-C16:1) transporter via facilitated diffusion (periplasm) (2AGPE161tipp)
   2-Acyl-sn-glycero-3-phosphoethanolamine (n-C16:1) [periplasm] → 2-Acyl-sn-glycero-3-phosphoethanolamine (n-C16:1) [cytosol]

8. 2-Acyl-sn-glycero-3-phosphoethanolamine (n-C18:0) transporter via facilitated diffusion (periplasm) (2AGPE180tipp)
   2-Acyl-sn-glycero-3-phosphoethanolamine (n-C18:0) [periplasm] → 2-Acyl-sn-glycero-3-phosphoethanolamine (n-C18:0) [cytosol]

9. 2-Acyl-sn-glycero-3-phosphoethanolamine (n-C18:1) transporter via facilitated diffusion (periplasm) (2AGPE181tipp)
   2-Acyl-sn-glycero-3-phosphoethanolamine (n-C18:1) [periplasm] → 2-Acyl-sn-glycero-3-phosphoethanolamine (n-C18:1) [cytosol]

10. 2-Acyl-sn-glycero-3-phosphoglycerol (n-C12:0) transporter via facilitated diffusion (periplasm) (2AGPG120tipp)
   2-Acyl-sn-glycero-3-phosphoglycerol (n-C12:0) [periplasm] → 2-Acyl-sn-glycero-3-phosphoglycerol (n-C12:0) [cytosol]

11. 2-Acyl-sn-glycero-3-phosphoglycerol (n-C14:0) transporter via facilitated diffusion (periplasm) (2AGPG140tipp)
   2-Acyl-sn-glycero-3-phosphoglycerol (n-C14:0) [periplasm] → 2-Acyl-sn-glycero-3-phosphoglycerol (n-C14:0) [cytosol]

12. 2-Acyl-sn-glycero-3-phosphoglycerol (n-C14:1) transporter via facilitated diffusion (periplasm) (2AGPG141tipp)
   2-Acyl-sn-glycero-3-phosphoglycerol (n-C14:1) [periplasm] → 2-Acyl-sn-glycero-3-phosphoglycerol (n-C14:1) [cytosol]

13. 2-Acyl-sn-glycero-3-phosphoglycerol (n-C16:0) transporter via facilitated diffusion (periplasm) (2AGPG160tipp)
   2-Acyl-sn-glycero-3-phosphoglycerol (n-C16:0) [periplasm] → 2-Acyl-sn-glycero-3-phosphoglycerol (n-C16:0) [cytosol]

14. 2-Acyl-sn-glycero-3-phosphoglycerol (n-C16:1) transporter via facilitated diffusion (periplasm) (2AGPG161tipp)
   2-Acyl-sn-glycero-3-phosphoglycerol (n-C16:1) [periplasm] → 2-Acyl-sn-glycero-3-phosphoglycerol (n-C16:1) [cytosol]

15. 2-Acyl-sn-glycero-3-phosphoglycerol (n-C18:0) transporter via facilitated diffusion (periplasm) (2AGPG180tipp)
   2-Acyl-sn-glycero-3-phosphoglycerol (n-C18:0) [periplasm] → 2-Acyl-sn-glycero-3-phosphoglycerol (n-C18:0) [cytosol]

16. 2-Acyl-sn-glycero-3-phosphoglycerol (n-C18:1) transporter via facilitated diffusion (periplasm) (2AGPG181tipp)
   2-Acyl-sn-glycero-3-phosphoglycerol (n-C18:1) [periplasm] → 2-Acyl-sn-glycero-3-phosphoglycerol (n-C18:1) [cytosol]

17. 2DHGLCNkt tpp (2DHGLCNkt_tpp)
   H+ [periplasm] + 2-Dehydro-D-gluconate [periplasm] → H+ [cytosol] + 2-Dehydro-D-gluconate [cytosol]

18. D Glycerate 2 phosphate phosphate antiporter periplasm (2PGt6pp)
   Phosphate [cytosol] + D-Glycerate 2-phosphate [periplasm] → D-Glycerate 2-phosphate [cytosol] + Phosphate [periplasm]

19. DHCINM transport via diffusion   periplasm (34DHCINMtpp)
   3,4-Dihydroxy-trans-cinnamate [periplasm] ⇌ 3,4-Dihydroxy-trans-cinnamate [cytosol]

20. 3OXOADPt LPAREN pp RPAREN (3OXOADPt_pp)
   H+ [periplasm] + 3-Oxoadipate [periplasm] ⇌ H+ [cytosol] + 3-Oxoadipate [cytosol]
   Genes: YP_002516404.2

21. 3 Phospho D glycerate phosphate antiporter periplasm (3PGt6pp)
   Phosphate [cytosol] + 3-Phospho-D-glycerate [periplasm] → 3-Phospho-D-glycerate [cytosol] + Phosphate [periplasm]

22. 4 hydroxyphenylacetate transport in via proton symport periplasm (4HOXPACt2pp)
   H+ [periplasm] + 4-Hydroxyphenylacetate [periplasm] → H+ [cytosol] + 4-Hydroxyphenylacetate [cytosol]
   Genes: YP_002515829.1 or YP_002517812.1

23. 4-hydroxy-L-threonine transport (4HTHRtrpp)
   H+ [periplasm] + 4-Hydroxy-L-threonine [periplasm] ⇌ 4-Hydroxy-L-threonine [cytosol] + H+ [cytosol]

24. N-Acetyl-D-glucosamine transport via PEP:Pyr PTS  (periplasm) (ACGAptspp)
   Phosphoenolpyruvate [cytosol] + N-Acetyl-D-glucosamine [periplasm] → N-Acetyl-D-glucosamine 6-phosphate [cytosol] + Pyruvate [cytosol]
   Genes: (YP_002515616.1 and YP_002515833.1 and YP_002516265.1) or (YP_002515616.1 and YP_002515945.1 and YP_002516265.1)

25. Cisaconitate transport periplasm (ACONCtupp)
   Cis-Aconitate [periplasm] → Cis-Aconitate [cytosol]

26. Acetate reversible transport via proton symport (periplasm) (ACt2rpp)
   Acetate [periplasm] + H+ [periplasm] ⇌ Acetate [cytosol] + H+ [cytosol]
   Genes: YP_002516037.2

27. Adenine transport via proton symport (reversible) (periplasm) (ADEt2rpp)
   Adenine [periplasm] + H+ [periplasm] ⇌ Adenine [cytosol] + H+ [cytosol]
   Genes: YP_002515561.1

28. Adenosine transport in via proton symport (periplasm) (ADNt2pp)
   Adenosine [periplasm] + H+ [periplasm] ⇌ Adenosine [cytosol] + H+ [cytosol]
   Genes: YP_002517073.1

29. 2-oxoglutarate reversible transport via symport (periplasm) (AKGt2rpp)
   2-Oxoglutarate [periplasm] + H+ [periplasm] ⇌ 2-Oxoglutarate [cytosol] + H+ [cytosol]
   Genes: YP_002516404.2 or YP_002516444.1

30. D-alanyl-D-alanine (DalaDala) transport via ABC system (periplasm) (ALAALAabcpp)
   ATP [cytosol] + H2O [cytosol] + D-Alanyl-D-alanine [periplasm] → ADP [cytosol] + D-Alanyl-D-alanine [cytosol] + H+ [cytosol] + Phosphate [cytosol]

31. Arginine/agmatine antiport (periplasm) (ARGAGMt7pp)
   Agmatine [cytosol] + L-Arginine [periplasm] ⇌ L-Arginine [cytosol] + Agmatine [periplasm]
   Genes: YP_002518599.1

32. Aspartate transport via proton symport (2 H) (periplasm) (ASPt2_2pp)
   L-Aspartate [periplasm] + 2 H+ [periplasm] → L-Aspartate [cytosol] + 2 H+ [cytosol]
   Genes: YP_002516037.2

33. L-aspartate transport in via proton symport (periplasm) (ASPt2pp)
   L-Aspartate [periplasm] + H+ [periplasm] → L-Aspartate [cytosol] + H+ [cytosol]
   Genes: YP_002515639.1

34. Benzyl alcohol transport in via proton symport (periplasm) (BZALCt2pp)
   H+ [periplasm] + Benzyl alcohol [periplasm] → H+ [cytosol] + Benzyl alcohol [cytosol]

35. Benzoate transport in via proton symport (periplasm) (BZt1pp)
   H+ [periplasm] + Benzoate [periplasm] → H+ [cytosol] + Benzoate [cytosol]
   Genes: YP_002516037.2

36. Calcium transport via ABC system (periplasm) (CA2abcpp), EC 3.6.3.8
   ATP [cytosol] + H2O [cytosol] + Calcium [periplasm] → ADP [cytosol] + Calcium [cytosol] + H+ [cytosol] + Phosphate [cytosol]

37. Cadmium (Cd+2) transport out via proton antiport (periplasm) (CD2t4pp)
   Cadmium [cytosol] + H+ [periplasm] + Potassium [periplasm] → H+ [cytosol] + Potassium [cytosol] + Cadmium [periplasm]
   Genes: YP_002515680.1 and YP_002517846.3 and YP_002518179.1 and YP_002518180.1

38. CO2 transporter via diffusion (periplasm) (CO2tpp)
   CO2 [periplasm] ⇌ CO2 [cytosol]
   Genes: none (spontaneous)

39. Cobalt transport out via proton antiporter (periplasm) (COBALTt4pp)
   Co2+ [cytosol] + H+ [periplasm] + Potassium [periplasm] → H+ [cytosol] + Potassium [cytosol] + Co2+ [periplasm]
   Genes: YP_002515680.1 and YP_002517846.3 and YP_002518179.1 and YP_002518180.1

40. Conyferyl alcohol transport via diffusion   periplasm (CONFRLtpp)
   Coniferol [periplasm] ⇌ Coniferol [cytosol]

41. P-cresol transport out via proton antiport (periplasm) (CRESt2ipp)
   P-Cresol [cytosol] + H+ [periplasm] → H+ [cytosol] + P-Cresol [periplasm]

42. L-carnitine transport via ABC system (periplasm) (CRNabcpp)
   ATP [cytosol] + H2O [cytosol] + L-Carnitine [periplasm] → ADP [cytosol] + L-Carnitine [cytosol] + H+ [cytosol] + Phosphate [cytosol]

43. L-carnitine outward transport (H+ antiport) (CRNt2rpp)
   L-Carnitine [periplasm] + H+ [periplasm] ⇌ L-Carnitine [cytosol] + H+ [cytosol]
   Genes: YP_002516404.2

44. D-carnitine outward transport (H+ antiport) (CRNDt2rpp)
   D-Carnitine [periplasm] + H+ [periplasm] ⇌ D-Carnitine [cytosol] + H+ [cytosol]
   Genes: YP_002516404.2

45. Chromate transport via ABC system (periplasm) (CRO4abcpp)
   ATP [cytosol] + H2O [cytosol] + Chromate [periplasm] → ADP [cytosol] + H+ [cytosol] + Phosphate [cytosol] + Chromate [cytosol]
   Genes: YP_002515663.1 and YP_002517041.1 and YP_002517042.1 and YP_002517043.1

46. Cytidine transport in via proton symport (periplasm) (CYTDt2pp)
   Cytidine [periplasm] + H+ [periplasm] ⇌ Cytidine [cytosol] + H+ [cytosol]
   Genes: YP_002517073.1

47. D-alanine transport in via proton symport (periplasm) (DALAt2pp)
   D-Alanine [periplasm] + H+ [periplasm] → D-Alanine [cytosol] + H+ [cytosol]

48. D-arabinose transport via proton antiport (periplasm) (DARBt3ipp)
   H+ [periplasm] + D Arabinose [cytosol] → H+ [cytosol] + D Arabinose [periplasm]
   Genes: YP_002515982.1

49. Deoxy D ribose transport via proton symport periplasm (DRIBtpp)
   H+ [periplasm] + Deoxyribose [periplasm] ⇌ H+ [cytosol] + Deoxyribose [cytosol]

50. 1-deoxy-d-xyluose transport (DXYLUDtpp)
   H+ [periplasm] + 1-deoxy-D-xylulose [periplasm] → 1-deoxy-D-xylulose [cytosol] + H+ [cytosol]

51. Ethanesulfonate transport via ABC system (periplasm) (ETHSO3abcpp)
   ATP [cytosol] + H2O [cytosol] + Ethanesulfonate [periplasm] → ADP [cytosol] + Ethanesulfonate [cytosol] + H+ [cytosol] + Phosphate [cytosol]
   Genes: YP_002517280.1 and YP_002517282.1 and YP_002518091.1

52. Ethanol reversible transport via diffusion (periplasm) (ETOHtrpp)
   Ethanol [periplasm] ⇌ Ethanol [cytosol]
   Genes: none (spontaneous)

53. Iron (III) transport via ABC system (GTP) (periplasm) (FE3Gabcpp)
   GTP [cytosol] + H2O [cytosol] + Fe3+ [periplasm] → Fe3+ [cytosol] + GDP [cytosol] + H+ [cytosol] + Phosphate [cytosol]
   Genes: YP_002517193.1

54. Enterochelin transport2 via ABC system periplasm (FEENTER2tpp)
   ATP [cytosol] + Enterochelin [cytosol] + H2O [cytosol] → ADP [cytosol] + H+ [cytosol] + Phosphate [cytosol] + Enterochelin [periplasm]
   Genes: YP_002516093.1 or YP_002516433.1

55. Formamide transport (FOAMtrpp)
   Formamide [cytosol] ⇌ Formamide [periplasm]

56. Fumarate transport via proton symport (2 H) (periplasm) (FUMt2_2pp)
   Fumarate [periplasm] + 2 H+ [periplasm] → Fumarate [cytosol] + 2 H+ [cytosol]
   Genes: YP_002516037.2

57. D-galacturonate transport via proton symport, reversible (periplasm) (GALURt2rpp)
   D-Galacturonate [periplasm] + H+ [periplasm] ⇌ D-Galacturonate [cytosol] + H+ [cytosol]
   Genes: YP_002516412.1 or YP_002517944.2

58. D-glucose transport in via proton symport (periplasm) (GLCt2pp)
   D-Glucose [periplasm] + H+ [periplasm] → D-Glucose [cytosol] + H+ [cytosol]
   Genes: YP_002516230.2

59. D-glucuronate transport via proton symport, reversible (periplasm) (GLCURt2rpp)
   D-Glucuronate [periplasm] + H+ [periplasm] ⇌ D-Glucuronate [cytosol] + H+ [cytosol]
   Genes: YP_002516412.1 or YP_002517944.2

60. L-glutamate transport via proton symport, reversible (periplasm) (GLUt2rpp)
   L-Glutamate [periplasm] + H+ [periplasm] ⇌ L-Glutamate [cytosol] + H+ [cytosol]
   Genes: YP_002515639.1

61. Glycerol transport via channel (periplasm) (GLYCtpp)
   Glycerol [cytosol] ⇌ Glycerol [periplasm]
   Genes: none (spontaneous)

62. H2O transport via diffusion (periplasm) (H2Otpp)
   H2O [periplasm] ⇌ H2O [cytosol]
   Genes: none (spontaneous)

63. 3-hydroxycinnamic acid transport via proton symport, reversible (periplasm) (HCINNMt2rpp)
   3-hydroxycinnamic acid [periplasm] + H+ [periplasm] ⇌ 3-hydroxycinnamic acid [cytosol] + H+ [cytosol]
   Genes: YP_002517868.1

64. Hexanoate transport via proton symport, reversible (periplasm) (HEXt2rpp)
   H+ [periplasm] + Hexanoate (n-C6:0) [periplasm] ⇌ H+ [cytosol] + Hexanoate (n-C6:0) [cytosol]

65. L-homoserineserine efflux via proton symport (HOMt2pp)
   L-Homoserine [cytosol] + H+ [periplasm] → H+ [cytosol] + L-Homoserine [periplasm]
   Genes: YP_002515500.1 or YP_002518954.1

66. 3-(3-hydroxyphenyl)propionate transport via proton symport, reversible (periplasm) (HPPPNt2rpp)
   3-(3-hydroxy-phenyl)propionate [periplasm] + H+ [periplasm] ⇌ 3-(3-hydroxy-phenyl)propionate [cytosol] + H+ [cytosol]
   Genes: YP_002517868.1

67. ICITt kt (ICITt_kt)
   H+ [periplasm] + Isocitrate [periplasm] ⇌ H+ [cytosol] + Isocitrate [cytosol]

68. Indole transport via proton symport, irreversible (periplasm) (INDOLEt2pp)
   H+ [cytosol] + Indole [cytosol] → H+ [periplasm] + Indole [periplasm]
   Genes: YP_002516224.1 or (YP_002516223.1 and YP_002516224.1) or (YP_002516223.1 and YP_002516224.1 and YP_002516752.2)

69. Inosine transport in via proton symport (periplasm) (INSt2pp)
   H+ [periplasm] + Inosine [periplasm] ⇌ H+ [cytosol] + Inosine [cytosol]
   Genes: YP_002517073.1

70. KDO(2)-lipid IV A transport via ABC system (periplasm) (K2L4Aabcpp)
   ATP [cytosol] + H2O [cytosol] + KDO(2)-lipid IV(A) [cytosol] → ADP [cytosol] + H+ [cytosol] + Phosphate [cytosol] + KDO(2)-lipid IV(A) [periplasm]
   Genes: YP_002515682.1

71. L-lysine transport out via proton antiport (cytoplasm to periplasm) (LYSt3pp)
   L-Lysine [cytosol] + H+ [periplasm] → H+ [cytosol] + L-Lysine [periplasm]
   Genes: YP_002515404.1

72. D-Malate transport via proton symport (2 H) (periplasm) (MALDt2_2pp)
   2 H+ [periplasm] + D-Malate [periplasm] → 2 H+ [cytosol] + D-Malate [cytosol]
   Genes: YP_002516037.2

73. Malate transport via proton symport (2 H) (periplasm) (MALt2_2pp)
   2 H+ [periplasm] + L-Malate [periplasm] → 2 H+ [cytosol] + L-Malate [cytosol]
   Genes: YP_002516037.2

74. Melibiose transport in via symport (periplasm) (MELIBt2pp)
   H+ [periplasm] + Melibiose [periplasm] → H+ [cytosol] + Melibiose [cytosol]
   Genes: YP_002517195.1

75. Methanol reversible transport via diffusion (periplasm) (MEOHtrpp)
   Methanol [periplasm] ⇌ Methanol [cytosol]
   Genes: none (spontaneous)

76. Methanesulfonate transport via ABC system (periplasm) (MSO3abcpp)
   ATP [cytosol] + H2O [cytosol] + Methanesulfonate [periplasm] → ADP [cytosol] + H+ [cytosol] + Methanesulfonate [cytosol] + Phosphate [cytosol]
   Genes: YP_002517280.1 and YP_002517282.1 and YP_002518091.1

77. Nickel transport out via antiport (periplasm) (NI2t4pp)
   Nickel [cytosol] + H+ [periplasm] + Potassium [periplasm] → H+ [cytosol] + Potassium [cytosol] + Nickel [periplasm]
   Genes: YP_002515680.1 and YP_002517846.3 and YP_002518179.1 and YP_002518180.1

78. Nitrate transport via ABC system (periplasm) (NO3abcpp), EC 3.6.3.26
   ATP [cytosol] + H2O [cytosol] + Nitrate [periplasm] → ADP [cytosol] + H+ [cytosol] + Nitrate [cytosol] + Phosphate [cytosol]
   Genes: YP_002516018.1 and YP_002516020.1

79. Oxaloacetate transport via proton symport 2 H  periplasm (OAAt2_2pp)
   2 H+ [periplasm] + Oxaloacetate [periplasm] → 2 H+ [cytosol] + Oxaloacetate [cytosol]
   Genes: YP_002516037.2 or YP_002518954.1

80. Orotate transport via proton symport (2 H) (periplasm) (OROTt2_2pp)
   2 H+ [periplasm] + Orotate [periplasm] → 2 H+ [cytosol] + Orotate [cytosol]
   Genes: YP_002516037.2

81. Oxalate:Formate antiporter (periplasm) (OXFOt4pp)
   Formate [cytosol] + Oxalate [periplasm] ⇌ Oxalate [cytosol] + Formate [periplasm]

82. Phosphatidate transport via ABC system (n-C12:0, periplasm) (PA120abcpp)
   ATP [cytosol] + H2O [cytosol] + 1,2-didodecanoyl-sn-glycerol 3-phosphate [cytosol] → ADP [cytosol] + H+ [cytosol] + Phosphate [cytosol] + 1,2-didodecanoyl-sn-glycerol 3-phosphate [periplasm]
   Genes: YP_002515682.1

83. Phosphatidate transport via ABC system (n-C14:0, periplasm) (PA140abcpp)
   ATP [cytosol] + H2O [cytosol] + 1,2-ditetradecanoyl-sn-glycerol 3-phosphate [cytosol] → ADP [cytosol] + H+ [cytosol] + Phosphate [cytosol] + 1,2-ditetradecanoyl-sn-glycerol 3-phosphate [periplasm]
   Genes: YP_002515682.1

84. Phosphatidate transport via ABC system (n-C14:1, periplasm) (PA141abcpp)
   ATP [cytosol] + H2O [cytosol] + 1,2-ditetradec-7-enoyl-sn-glycerol 3-phosphate [cytosol] → ADP [cytosol] + H+ [cytosol] + Phosphate [cytosol] + 1,2-ditetradec-7-enoyl-sn-glycerol 3-phosphate [periplasm]
   Genes: YP_002515682.1

85. Phosphatidate transport via ABC system (n-C16:0, periplasm) (PA160abcpp)
   ATP [cytosol] + H2O [cytosol] + 1,2-dihexadecanoyl-sn-glycerol 3-phosphate [cytosol] → ADP [cytosol] + H+ [cytosol] + Phosphate [cytosol] + 1,2-dihexadecanoyl-sn-glycerol 3-phosphate [periplasm]
   Genes: YP_002515682.1

86. Phosphatidate transport via ABC system (n-C16:1, periplasm) (PA161abcpp)
   ATP [cytosol] + H2O [cytosol] + 1,2-dihexadec-9-enoyl-sn-glycerol 3-phosphate [cytosol] → ADP [cytosol] + H+ [cytosol] + Phosphate [cytosol] + 1,2-dihexadec-9-enoyl-sn-glycerol 3-phosphate [periplasm]
   Genes: YP_002515682.1

87. Phosphatidate transport via ABC system (n-C18:0, periplasm) (PA180abcpp)
   ATP [cytosol] + H2O [cytosol] + 1,2-dioctadecanoyl-sn-glycerol 3-phosphate [cytosol] → ADP [cytosol] + H+ [cytosol] + Phosphate [cytosol] + 1,2-dioctadecanoyl-sn-glycerol 3-phosphate [periplasm]
   Genes: YP_002515682.1

88. Phosphatidate transport via ABC system (n-C18:1, periplasm) (PA181abcpp)
   ATP [cytosol] + H2O [cytosol] + 1,2-dioctadec-11-enoyl-sn-glycerol 3-phosphate [cytosol] → ADP [cytosol] + H+ [cytosol] + Phosphate [cytosol] + 1,2-dioctadec-11-enoyl-sn-glycerol 3-phosphate [periplasm]
   Genes: YP_002515682.1

89. Phenylacetic acid transport via sodium symport MSF (PACt3)
   Sodium [periplasm] + Phenylacetic acid [periplasm] ⇌ Sodium [cytosol] + Phenylacetic acid [cytosol]

90. Phosphatidylethanolamine transport via ABC system (n-C12:0, periplasm) (PE120abcpp)
   ATP [cytosol] + H2O [cytosol] + Phosphatidylethanolamine (didodecanoyl, n-C12:0) [cytosol] → ADP [cytosol] + H+ [cytosol] + Phosphate [cytosol] + Phosphatidylethanolamine (didodecanoyl, n-C12:0) [periplasm]
   Genes: YP_002515682.1

91. Phosphatidylethanolamine transport via ABC system (n-C14:0, periplasm) (PE140abcpp)
   ATP [cytosol] + H2O [cytosol] + Phosphatidylethanolamine (ditetradecanoyl, n-C14:0) [cytosol] → ADP [cytosol] + H+ [cytosol] + Phosphate [cytosol] + Phosphatidylethanolamine (ditetradecanoyl, n-C14:0) [periplasm]
   Genes: YP_002515682.1

92. Phosphatidylethanolamine transport via ABC system (n-C14:1, periplasm) (PE141abcpp)
   ATP [cytosol] + H2O [cytosol] + Phosphatidylethanolamine (ditetradec-7-enoyl, n-C14:1) [cytosol] → ADP [cytosol] + H+ [cytosol] + Phosphate [cytosol] + Phosphatidylethanolamine (ditetradec-7-enoyl, n-C14:1) [periplasm]
   Genes: YP_002515682.1

93. Phosphatidylethanolamine transport via ABC system (n-C16:0, periplasm) (PE160abcpp)
   ATP [cytosol] + H2O [cytosol] + Phosphatidylethanolamine (dihexadecanoyl, n-C16:0) [cytosol] → ADP [cytosol] + H+ [cytosol] + Phosphate [cytosol] + Phosphatidylethanolamine (dihexadecanoyl, n-C16:0) [periplasm]
   Genes: YP_002515682.1

94. Phosphatidylethanolamine transport via ABC system (n-C16:1, periplasm) (PE161abcpp)
   ATP [cytosol] + H2O [cytosol] + Phosphatidylethanolamine (dihexadec-9enoyl, n-C16:1) [cytosol] → ADP [cytosol] + H+ [cytosol] + Phosphate [cytosol] + Phosphatidylethanolamine (dihexadec-9enoyl, n-C16:1) [periplasm]
   Genes: YP_002515682.1

95. Phosphatidylethanolamine transport via ABC system (n-C18:0, periplasm) (PE180abcpp)
   ATP [cytosol] + H2O [cytosol] + Phosphatidylethanolamine (dioctadecanoyl, n-C18:0) [cytosol] → ADP [cytosol] + H+ [cytosol] + Phosphate [cytosol] + Phosphatidylethanolamine (dioctadecanoyl, n-C18:0) [periplasm]
   Genes: YP_002515682.1

96. Phosphatidylethanolamine transport via ABC system (n-C18:1, periplasm) (PE181abcpp)
   ATP [cytosol] + H2O [cytosol] + Phosphatidylethanolamine (dioctadec-11-enoyl, n-C18:1) [cytosol] → ADP [cytosol] + H+ [cytosol] + Phosphate [cytosol] + Phosphatidylethanolamine (dioctadec-11-enoyl, n-C18:1) [periplasm]
   Genes: YP_002515682.1

97. Phosphatidylglycerol transport via ABC system (n-C12:0, periplasm) (PG120abcpp)
   ATP [cytosol] + H2O [cytosol] + Phosphatidylglycerol (didodecanoyl, n-C12:0) [cytosol] → ADP [cytosol] + H+ [cytosol] + Phosphate [cytosol] + Phosphatidylglycerol (didodecanoyl, n-C12:0) [periplasm]
   Genes: YP_002515682.1

98. Phosphatidylglycerol transport via ABC system (n-C14:0, periplasm) (PG140abcpp)
   ATP [cytosol] + H2O [cytosol] + Phosphatidylglycerol (ditetradecanoyl, n-C14:0) [cytosol] → ADP [cytosol] + H+ [cytosol] + Phosphate [cytosol] + Phosphatidylglycerol (ditetradecanoyl, n-C14:0) [periplasm]
   Genes: YP_002515682.1

99. Phosphatidylglycerol transport via ABC system (n-C14:1, periplasm) (PG141abcpp)
   ATP [cytosol] + H2O [cytosol] + Phosphatidylglycerol (ditetradec-7-enoyl, n-C14:1) [cytosol] → ADP [cytosol] + H+ [cytosol] + Phosphate [cytosol] + Phosphatidylglycerol (ditetradec-7-enoyl, n-C14:1) [periplasm]
   Genes: YP_002515682.1

100. Phosphatidylglycerol transport via ABC system (n-C16:0, periplasm) (PG160abcpp)
   ATP [cytosol] + H2O [cytosol] + Phosphatidylglycerol (dihexadecanoyl, n-C16:0) [cytosol] → ADP [cytosol] + H+ [cytosol] + Phosphate [cytosol] + Phosphatidylglycerol (dihexadecanoyl, n-C16:0) [periplasm]
   Genes: YP_002515682.1

101. Phosphatidylglycerol transport via ABC system (n-C16:1, periplasm) (PG161abcpp)
   ATP [cytosol] + H2O [cytosol] + Phosphatidylglycerol (dihexadec-9-enoyl, n-C16:1) [cytosol] → ADP [cytosol] + H+ [cytosol] + Phosphate [cytosol] + Phosphatidylglycerol (dihexadec-9-enoyl, n-C16:1) [periplasm]
   Genes: YP_002515682.1

102. Phosphatidylglycerol transport via ABC system (n-C18:0, periplasm) (PG180abcpp)
   ATP [cytosol] + H2O [cytosol] + Phosphatidylglycerol (dioctadecanoyl, n-C18:0) [cytosol] → ADP [cytosol] + H+ [cytosol] + Phosphate [cytosol] + Phosphatidylglycerol (dioctadecanoyl, n-C18:0) [periplasm]
   Genes: YP_002515682.1

103. Phosphatidylglycerol transport via ABC system (n-C18:1, periplasm) (PG181abcpp)
   ATP [cytosol] + H2O [cytosol] + Phosphatidylglycerol (dioctadec-11-enoyl, n-C18:1) [cytosol] → ADP [cytosol] + H+ [cytosol] + Phosphate [cytosol] + Phosphatidylglycerol (dioctadec-11-enoyl, n-C18:1) [periplasm]
   Genes: YP_002515682.1

104. Phosphatidylglycerophosphate transport via ABC system (n-C12:0, periplasm) (PGP120abcpp)
   ATP [cytosol] + H2O [cytosol] + Phosphatidylglycerophosphate (didodecanoyl, n-C12:0) [cytosol] → ADP [cytosol] + H+ [cytosol] + Phosphate [cytosol] + Phosphatidylglycerophosphate (didodecanoyl, n-C12:0) [periplasm]
   Genes: YP_002515682.1

105. Phosphatidylglycerophosphate transport via ABC system (n-C14:0, periplasm) (PGP140abcpp)
   ATP [cytosol] + H2O [cytosol] + Phosphatidylglycerophosphate (ditetradecanoyl, n-C14:0) [cytosol] → ADP [cytosol] + H+ [cytosol] + Phosphate [cytosol] + Phosphatidylglycerophosphate (ditetradecanoyl, n-C14:0) [periplasm]
   Genes: YP_002515682.1

106. Phosphatidylglycerophosphate transport via ABC system (n-C14:1, periplasm) (PGP141abcpp)
   ATP [cytosol] + H2O [cytosol] + Phosphatidylglycerophosphate (ditetradec-7-enoyl, n-C14:1) [cytosol] → ADP [cytosol] + H+ [cytosol] + Phosphate [cytosol] + Phosphatidylglycerophosphate (ditetradec-7-enoyl, n-C14:1) [periplasm]
   Genes: YP_002515682.1

107. Phosphatidylglycerophosphate transport via ABC system (n-C16:0, periplasm) (PGP160abcpp)
   ATP [cytosol] + H2O [cytosol] + Phosphatidylglycerophosphate (dihexadecanoyl, n-C16:0) [cytosol] → ADP [cytosol] + H+ [cytosol] + Phosphate [cytosol] + Phosphatidylglycerophosphate (dihexadecanoyl, n-C16:0) [periplasm]
   Genes: YP_002515682.1

108. Phosphatidylglycerophosphate transport via ABC system (n-C16:1, periplasm) (PGP161abcpp)
   ATP [cytosol] + H2O [cytosol] + Phosphatidylglycerophosphate (dihexadec-9-enoyl, n-C16:1) [cytosol] → ADP [cytosol] + H+ [cytosol] + Phosphate [cytosol] + Phosphatidylglycerophosphate (dihexadec-9-enoyl, n-C16:1) [periplasm]
   Genes: YP_002515682.1

109. Phosphatidylglycerophosphate transport via ABC system (n-C18:0, periplasm) (PGP180abcpp)
   ATP [cytosol] + H2O [cytosol] + Phosphatidylglycerophosphate (dioctadecanoyl, n-C18:0) [cytosol] → ADP [cytosol] + H+ [cytosol] + Phosphate [cytosol] + Phosphatidylglycerophosphate (dioctadecanoyl, n-C18:0) [periplasm]
   Genes: YP_002515682.1

110. Phosphatidylglycerophosphate transport via ABC system (n-C18:1, periplasm) (PGP181abcpp)
   ATP [cytosol] + H2O [cytosol] + Phosphatidylglycerophosphate (dioctadec-11-enoyl, n-C18:1) [cytosol] → ADP [cytosol] + H+ [cytosol] + Phosphate [cytosol] + Phosphatidylglycerophosphate (dioctadec-11-enoyl, n-C18:1) [periplasm]
   Genes: YP_002515682.1

111. Inorganic diphosphatase (one proton translocation) (periplasm) (PPA_1pp), EC 3.6.1.1
   H2O [cytosol] + Diphosphate [cytosol] → 2 Phosphate [cytosol] + H+ [periplasm]
   Genes: YP_002516798.1

112. H+/Propionate symporter (periplasm) (PPAt2pp)
   H+ [periplasm] + Propionate (n-C3:0) [periplasm] → H+ [cytosol] + Propionate (n-C3:0) [cytosol]

113. L-Prolinylglycine (Pro-Gly) transport via ABC system (periplasm) (PROGLYabcpp)
   ATP [cytosol] + H2O [cytosol] + L-Prolinylglycine [periplasm] → ADP [cytosol] + H+ [cytosol] + Phosphate [cytosol] + L-Prolinylglycine [cytosol]

114. L-proline reversible transport via proton symport (periplasm) (PROt2rpp)
   H+ [periplasm] + L-Proline [periplasm] ⇌ H+ [cytosol] + L-Proline [cytosol]
   Genes: YP_002516404.2

115. Putrescine transport via ABC system (periplasm) (PTRCabcpp), EC 3.6.3.31
   ATP [cytosol] + H2O [cytosol] + Putrescine [periplasm] → ADP [cytosol] + H+ [cytosol] + Phosphate [cytosol] + Putrescine [cytosol]
   Genes: YP_002517280.1

116. D-ribose transport via ABC system (periplasm) (RIBabcpp), EC 3.6.3.17
   ATP [cytosol] + H2O [cytosol] + D-Ribose [periplasm] → ADP [cytosol] + H+ [cytosol] + Phosphate [cytosol] + D-Ribose [cytosol]
   Genes: YP_002516276.1

117. Salmochelin S4 transport via ABC system periplasm (SALCHS4abcpp)
   ATP [cytosol] + H2O [cytosol] + Salmochelin-S4 [cytosol] → ADP [cytosol] + H+ [cytosol] + Phosphate [cytosol] + Salmochelin-S4 [periplasm]
   Genes: YP_002516093.1 or YP_002516433.1

118. Sulfite transport via ABC system (periplasm) (SO3abcpp)
   ATP [cytosol] + H2O [cytosol] + Sulfite [periplasm] → ADP [cytosol] + H+ [cytosol] + Phosphate [cytosol] + Sulfite [cytosol]
   Genes: YP_002515663.1 and YP_002517041.1 and YP_002517042.1 and YP_002517043.1

119. T4HCINNM transport via diffusion  periplasm (T4HCINNMtpp)
   Trans 4 Hydroxycinnamate [periplasm] ⇌ Trans 4 Hydroxycinnamate [cytosol]

120. D Tartrate facilitated transport periplasm (TARTRDtpp)
   D-tartrate [periplasm] ⇌ D-tartrate [cytosol]

121. Taurine transport via ABC system (periplasm) (TAURabcpp), EC 3.6.3.36
   ATP [cytosol] + H2O [cytosol] + Taurine [periplasm] → ADP [cytosol] + H+ [cytosol] + Phosphate [cytosol] + Taurine [cytosol]
   Genes: YP_002517280.1 and YP_002517282.1 and YP_002518091.1

122. Thymidine transport in via proton symport (periplasm) (THMDt2pp)
   H+ [periplasm] + Thymidine [periplasm] ⇌ H+ [cytosol] + Thymidine [cytosol]
   Genes: YP_002517073.1

123. L-threonine efflux transport via proton antiport (periplasm) (THRt2pp)
   L-Threonine [cytosol] + H+ [periplasm] → H+ [cytosol] + L-Threonine [periplasm]
   Genes: YP_002518954.1

124. Uridine transport in via proton symport (periplasm) (URIt2pp)
   H+ [periplasm] + Uridine [periplasm] ⇌ H+ [cytosol] + Uridine [cytosol]
   Genes: YP_002517073.1

125. Xanthosine transport via proton symport (periplasm) (XTSNt2rpp)
   H+ [periplasm] + Xanthosine [periplasm] ⇌ H+ [cytosol] + Xanthosine [cytosol]
   Genes: YP_002517073.1

126. Zinc transport out via antiport (periplasm) (ZN2t4pp)
   Zinc [cytosol] + H+ [periplasm] + Potassium [periplasm] → H+ [cytosol] + Potassium [cytosol] + Zinc [periplasm]
   Genes: YP_002515680.1 and YP_002517846.3 and YP_002518179.1 and YP_002518180.1

127. L-cysteine uptake via ABC system (periplasm) (CYSabcpp), EC 3.6.3.21
   ATP [cytosol] + H2O [cytosol] + L-Cysteine [periplasm] → ADP [cytosol] + L-Cysteine [cytosol] + H+ [cytosol] + Phosphate [cytosol]
   Genes: YP_002516879.1 and YP_002516880.1 and YP_002516881.2

128. L-cysteine export via facilitated transport (CYStpp)
   L-Cysteine [cytosol] → L-Cysteine [periplasm]
   Genes: YP_002518560.1

129. Iron (II) transport via ABC system (GTP) (periplasm) (FE2Gabcpp)
   GTP [cytosol] + H2O [cytosol] + Fe2+ [periplasm] → Fe2+ [cytosol] + GDP [cytosol] + H+ [cytosol] + Phosphate [cytosol]
   Genes: YP_002517193.1

130. Iron(II) transport out via antiport (periplasm) (FE2t4pp)
   Fe2+ [cytosol] + H+ [periplasm] + Potassium [periplasm] → H+ [cytosol] + Potassium [cytosol] + Fe2+ [periplasm]
   Genes: YP_002515680.1 and YP_002517846.3 and YP_002518179.1 and YP_002518180.1

131. Succinate transport via proton symport (2 H) (periplasm) (SUCCt2_2pp)
   2 H+ [periplasm] + Succinate [periplasm] → 2 H+ [cytosol] + Succinate [cytosol]
   Genes: YP_002516037.2

132. Succinate transport out via proton antiport (periplasm) (SUCCt3pp)
   Succinate [cytosol] + H+ [periplasm] → H+ [cytosol] + Succinate [periplasm]